One subsystem of Agrobacterium tumefaciens str. C58 SEED model (migp11/consistency-analysis), a genome-scale metabolic model of Agrobacterium fabrum str. C58: 5 reactions and 6 genes.

- H2O + 4-Imidazolone-5-propanoate → N-Formimino-L-glutamate in the cytosol. 4-imidazolone-5-propanoate amidohydrolase (EC 3.5.2.7), encoded by peg.3294.
- H2O + N-Formimino-L-glutamate ⇌ NH3 + N-Formyl-L-glutamate in the cytosol. N-Formimino-L-glutamate iminohydrolase (EC 3.5.3.13), encoded by peg.3295.
- H2O + N-Formyl-L-glutamate ⇌ DL-Glutaminic acid + Formate in the cytosol. N-Formyl-L-glutamate amidohydrolase (EC 3.5.1.68), encoded by peg.3292.
- 4-Imidazolone-5-propanoate ⇌ H2O + Urocanate in the cytosol. 4,5-Dihydro-4-oxo-5-imidazolepropanoate hydro-lyase (EC 4.2.1.49), encoded by peg.3291.
- L-Histidine → NH3 + Urocanate in the cytosol. L-Histidine ammonia-lyase (EC 4.3.1.3), encoded by (peg.3091) or (peg.3293).

Genes: peg.3292, peg.3295, peg.3294, peg.3291, peg.3091, peg.3293

Subsystem: Histidine Degradation